AGORA2 Escherichia coli H591, a genome-scale metabolic model of Escherichia coli H591: subsystems with one or two reactions

Zeatin biosynthesis
1. 2-Isopentenyl-diphosphate:ATP delta2-isopentenyltransferase (2IPDPIPT)
   ATP + Dimethylallyl diphosphate + proton ⇌ Isopentenyladenosine-5-triphosphate + Diphosphate  (cytosol)
   Genes: ECPG_RS07190 or WP_000764731.1
2. 2-Isopentenyl-diphosphate:ADP delta2-isopentenyltransferase (IPDPIPT)
   ADP + Dimethylallyl diphosphate + proton ⇌ Isopnetenyladenosine-5-diphosphate + Diphosphate  (cytosol)
   Genes: ECPG_RS07190 or WP_000764731.1

Toluene degradation
1. (3S)-3-Hydroxyacyl-CoA:NAD+ oxidoreductase (3HACOAOR)
   (Hydroxymethylphenyl)succinyl-CoA + Nicotinamide adenine dinucleotide ⇌ Benzoylsuccinyl-CoA + proton + Nicotinamide adenine dinucleotide - reduced  (cytosol)
   Genes: ECPG_RS03965 or ECPG_RS11705
2. 4-Carboxymethyl-4-methylbut-2-en-1,4-olide methylmutase (CMMBMM)
   4-Methylmuconolactone ⇌ 3-Methylmuconolactone  (cytosol)
   Genes: WP_001295318.1

Carbon fixation pathways in prokaryotes
1. 3-Hydroxypropionyl-CoA hydro-lyase (3HPCOAHL)
   3-hydroxypropanoyl-CoA(4-) ⇌ Water + acryloyl-CoA(4-)  (cytosol)
   Genes: (ECPG_RS11705 or ECPG_RS03965) or (ECPG_RS14250 or WP_001069467.1)

Glycine, serine and threonine metabolism
1. 2-Aminobut-2-enoate aminohydrolase (spontaneous) (ABAH)
   2-Aminobut-2-enoate + Water ⇌ 2-Oxobutanoate + Ammonium  (cytosol)
   Genes: ECPG_RS13925

Atrazine degradation
1. biuret amidohydrolase (BUAMDH)
   Biuret + Water ⇌ Allophanate + Ammonium  (cytosol)
   Genes: WP_000114984.1 or ECPG_RS06725
2. Biuret amidohydrolase (BURTADH)
   Biuret + Water + proton ⇌ Carbon dioxide + Ammonium + Urea  (cytosol)
   Genes: ECPG_RS06725 or WP_000114984.1

Transport, extracellular
1. Benzamide diffusion extracellular to periplasm (BZAMtex)
   Benzamide [extracellular space] ⇌ Benzamide [periplasm]

C5-branched dibasic acid metabolism
1. (3S)-citryl-CoA oxaloacetate-lyase (acetyl-CoA-forming) (CCOAOAAL)
   (3S)-Citryl-CoA ⇌ Acetyl-CoA + proton + Oxaloacetate  (cytosol)
   Genes: ECPG_RS17835 or WP_000478706.1

Oxidative phosphorylation
1. Cytochrome c peroxidase (CCP), EC 1.11.1.5
   2 Ferrocytochrome C + Hydrogen peroxide + 2 proton → 2 Ferricytochrome c + 2 Water  (cytosol)
   Genes: WP_000784806.1
2. Inorganic Diphosphatase (PPA), EC 3.6.1.1
   Water + Diphosphate → proton + 2 hydrogenphosphate  (cytosol)
   Genes: ECPG_RS02030 or WP_000055072.1

Steroid metabolism
1. 3alpha,7alpha,24-trihydroxy-5beta-cholestanoyl-CoA oxidoreductase (NAD) (CE5166OR)
   25(S)-trihydroxycoprostanoyl-CoA + Nicotinamide adenine dinucleotide ⇌ 3a,7a-Dihydroxy-5b-24-oxocholestanoyl-CoA + proton + Nicotinamide adenine dinucleotide - reduced  (cytosol)
   Genes: ECPG_RS11705 or ECPG_RS03965
2. 11-Deoxycorticosterone ketol-isomerase (DOCTNKI)
   11-deoxycorticosterone ⇌ 20-Hydroxy-3-oxopregn-4-en-21-al  (cytosol)
   Genes: WP_000724173.1 or ECPG_RS09395

Biosynthesis of siderophore group nonribosomal peptides
1. isochorismatase (ICHORT), EC 3.3.2.1
   Water + Isochorismate → 2,3-Dihydro-2,3-dihydroxybenzoate + Pyruvate  (cytosol)
   Genes: ECPG_RS20695
2. 2,3-dihydro-2,3-dihydroxybenzoate dehydrogenase (DHBD), EC 1.3.1.28
   2,3-Dihydro-2,3-dihydroxybenzoate + Nicotinamide adenine dinucleotide ⇌ 2,3-Dihydroxybenzoate + proton + Nicotinamide adenine dinucleotide - reduced  (cytosol)
   Genes: ECPG_RS20690

Nicotine degradation
1. 2,3-Dimethylmalate pyruvate-lyase (DMMPL)
   2,3-Dimethylmalate ⇌ Propionate + Pyruvate  (cytosol)
   Genes: WP_000639996.1

Primary amine metabolism
1. NADH:trimethylamine-N-oxide oxidoreductase, irreversible (FTMAORi)
   Flavin adenine dinucleotide oxidized + Water + trimethylamine → Flavin adenine dinucleotide reduced + proton + Trimethylamine N-oxide  (cytosol)
   Genes: ECPG_RS18265 or ECPG_RS14145
2. NADH:trimethylamine-N-oxide oxidorductase, irreversible (NTMAORi)
   2 proton + Nicotinamide adenine dinucleotide - reduced + Trimethylamine N-oxide → Water + Nicotinamide adenine dinucleotide + trimethylamine  (cytosol)
   Genes: ECPG_RS14145 or ECPG_RS18265

Diterpenoid biosynthesis
1. (Gibberellin-9),2-oxoglutarate:oxygen oxidoreductase (3beta-hydroxylating) (G92OGLUOR)
   2-Oxoglutarate + Gibberellin A9 + O2 ⇌ Carbon dioxide + Gibberellin A4 + Succinate  (cytosol)
   Genes: WP_000004027.1
2. (Gibberellin-20),2-oxoglutarate:oxygen oxidoreductase (3beta-hydroxylating) (GOGOR)
   2-Oxoglutarate + Gibberellin 20 + O2 → Carbon dioxide + Gibberellin 1 + Succinate  (cytosol)
   Genes: WP_000004027.1

Heparan sulfate degradation
1. B-galactosidase (Lactulose) (GALASE_LACTL)
   Water + Lactulose → D-Fructose + D-Galactose  (cytosol)
   Genes: 656408.3.276_12.peg or 656408.3.3488_12.peg

tRNA Charging
1. glutamyl-tRNA reductase (GLUTRR), EC 1.2.1.70
   L-Glutamyl-tRNA(Glu) + proton + Nicotinamide adenine dinucleotide phosphate - reduced → L-Glutamate 1-semialdehyde + Nicotinamide adenine dinucleotide phosphate + tRNA (Glu)  (cytosol)
   Genes: ECPG_RS17375 or WP_000173200.1
2. Glutamyl-tRNA synthetase (GLUTRS), EC 6.1.1.17
   ATP + L-glutamate + tRNA (Glu) → AMP + L-Glutamyl-tRNA(Glu) + Diphosphate  (cytosol)
   Genes: ECPG_RS11205

Glycosphingolipid metabolism
1. Beta-Galactosidase (HMR_0819), EC 3.2.1.23
   gibberellin A1(1-) + Water → GA2 + D-Galactose  (cytosol)
   Genes: ECPG_RS21795

Arachidonic acid metabolism
1. Glutathione Peroxidase (HMR_0960), EC 1.11.1.9
   5(S)-HPETE(1-) + 2 Reduced glutathione → 5(S)-HETE + Oxidized glutathione + Water  (cytosol)
   Genes: ECPG_RS14885 or WP_001154187.1

Bile acid synthesis
1. Propanoyl Coenzyme A C-Acyltransferase cytosolic (HMR_1710c)
   3a,7a-Dihydroxy-5b-24-oxocholestanoyl-CoA + Coenzyme A → chenodeoxycholoyl coenzyme a + Propanoyl-CoA  (cytosol)
   Genes: ECPG_RS13265 or ECPG_RS21805 or WP_001315293.1
2. Alcohol Dehydrogenase Bile Acid Biosynthesis (r0739)
   Nicotinamide adenine dinucleotide + 5beta-cholestane-3alpha,7alpha,26-triol ⇌ proton + Nicotinamide adenine dinucleotide - reduced + 3alpha,7alpha-dihydroxy-5beta-cholestan-26-al  (cytosol)
   Genes: ECPG_RS15920 or ECPG_RS01840 or WP_001406584.1 or WP_000855625.1 or ECPG_RS05280 or ECPG_RS21880 or ECPG_RS17225

Taurine and hypotaurine metabolism
1. 3-Sulfoalanine Carboxy-Lyase (LCYSTCBOXL), EC 4.1.1.15, 4.1.1.29
   L-cysteate(1-) + proton → Carbon dioxide + Taurine  (cytosol)
   Genes: WP_000978647.1 or WP_001295380.1
2. L-arginine:taurine amidinotransferase (TAUAT)
   L-arginine + Taurine ⇌ Ornithine + Taurocyamine  (cytosol)
   Genes: ECPG_RS19315 or ECPG_RS10940 or ECPG_RS03450 or ECPG_RS01020 or WP_000130182.1

Histone phosphorylation
1. [Protein]-L-serine epimerase (LSERE)
   Protein serine ⇌ [Protein]-D-serine  (cytosol)
   Genes: WP_000201827.1 or ECPG_RS03340
2. ATP:protein-L-histidine N(pi)-phosphotransferase (PHPT)
   ATP + Protein histidine → ADP + proton + Protein N-pros-phosphohistidine  (cytosol)
   Genes: WP_000095707.1 or ECPG_RS07505 or ECPG_RS11925

Limonene and pinene degradation
1. cis-2-Methyl-5-isopropylhexa-2,5-dienal dehydrogenase (MIPHDDH)
   cis-2-Methyl-5-isopropylhexa-2,5-dienal + Water + Nicotinamide adenine dinucleotide ⇌ cis-2-Methyl-5-isopropylhexa-2,5-dienoic acid + 2 proton + Nicotinamide adenine dinucleotide - reduced  (cytosol)
   Genes: WP_000799956.1 or ECPG_RS06050 or WP_001289162.1
2. trans-2-Methyl-5-isopropylhexa-2,5-dienal dehydrogenase (TMIPHDH)
   Water + Nicotinamide adenine dinucleotide + trans-2-Methyl-5-isopropylhexa-2,5-dienal ⇌ 2 proton + Nicotinamide adenine dinucleotide - reduced + trans-2-Methyl-5-isopropylhexa-2,5-dienoic acid  (cytosol)
   Genes: ECPG_RS06050 or WP_001289162.1 or WP_000799956.1

Naphthalene degradation
1. Spore photoproduct lyase (EC 4.1.99.-) (NP2MSUCCS)
   2-Methylnaphthalene + Fumarate → Naphthyl-2-methyl-succinic acid  (cytosol)
   Genes: WP_001076997.1
2. Acetyl-CoA:acetoacetyl-CoA transferase, alpha subunit (EC 2.8.3.8) (SNCOAT), EC 2.8.3.-
   Naphthyl-2-methyl-succinic acid + Succinyl-CoA ⇌ Naphthyl-2-methyl-succinyl-CoA + Succinate  (cytosol)
   Genes: ECPG_RS14965 and ECPG_RS14965

D-Arginine and D-ornithine metabolism
1. Ornithine racemase (ORNR)
   Ornithine ⇌ D-ornithinium(1+)  (cytosol)
   Genes: ECPG_RS03965 or ECPG_RS11705

Cyanoamino acid metabolism
1. (Z)-phenylacetaldehyde-oxime hydro-lyase (PACALDOHL)
   (Z)-Phenylacetaldehyde oxime ⇌ Benzyl cyanide + Water  (cytosol)
   Genes: ECPG_RS02900 or WP_000197840.1 or ECPG_RS17480

CoA catabolism
1. (R)-Pantetheine Amidohydrolase (PNTEH), EC 3.5.1.92
   Water + pantetheine → cysteaminium + (R)-Pantothenate  (cytosol)
   Genes: ECPG_RS14735 or WP_071986090.1
2. ATP:Pantothenate 4-Phosphotransferase (r0679), EC 2.7.1.33
   N-[(R)-pantothenoyl]-L-cysteinate + ATP ⇌ N-((R)-4-Phosphopantothenoyl)-L-cysteine + ADP + proton  (cytosol)
   Genes: ECPG_RS03320

Lipoate metabolism
1. RE1944 (RE1944C), EC 2.3.1.65
   ATP + Lipoate ⇌ lipoyl-AMP(1-) + Diphosphate  (cytosol)
   Genes: ECPG_RS01145 or ECPG_RS01140

Carbon fixation in photosynthetic organisms
1. Sedoheptulose 1,7-bisphosphate 1-phosphohydrolase (S17BPH)
   Water + Sedoheptulose 1,7-bisphosphate → hydrogenphosphate + Sedoheptulose 7-phosphate  (cytosol)
   Genes: ECPG_RS13365

Isoquinoline alkaloid biosynthesis
1. S-Adenosyl-L-methionine:unsaturated-phospholipid methyltransferase (SALMMT)
   S-Adenosyl-L-methionine + Phospholipid olefinic fatty acid ⇌ S-Adenosyl-L-homocysteine + proton + Phospholipid methylene fatty acid  (cytosol)
   Genes: ECPG_RS04020

Selenoamino acid metabolism
1. Selenophosphate Synthase (SELNPS), EC 2.7.9.3
   ATP + Water + Selenide → AMP + hydrogenphosphate + Selenophosphate  (cytosol)
   Genes: WP_001315663.1 or WP_000371928.1